# Pyruvate metabolism - Streptococcus pneumoniae OXC141 (serotype 3)
KEGG pathway snx00620
Organism: Streptococcus pneumoniae OXC141 (serotype 3) (Prokaryotes > Bacteria > Bacilli > Streptococcus)
Genes are placed on KEGG's reference pathway by orthology. The organism may not use every step.
Class: Metabolism > Carbohydrate metabolism

Pyruvate oxidation, pyruvate => acetyl-CoA (module M00307, complete in this genome)
(1) Pyruvate + Thiamin diphosphate => 2-(alpha-Hydroxyethyl)thiamine diphosphate. Pyruvate + Thiamin diphosphate <=> 2-(alpha-Hydroxyethyl)thiamine diphosphate + CO2 (R00014, EC 1.2.4.1). Catalysed by pyruvate dehydrogenase E1 component subunit alpha: pdhA (SPNOXC10480); pyruvate dehydrogenase E1 component subunit beta: pdhB (SPNOXC10470).
(2) 2-(alpha-Hydroxyethyl)thiamine diphosphate + Enzyme N6-(lipoyl)lysine <=> [Dihydrolipoyllysine-residue acetyltransferase] S-acetyldihydrolipoyllysine + Thiamin diphosphate (R03270, EC 1.2.4.1). Catalysed by pyruvate dehydrogenase E1 component subunit alpha: pdhA; pyruvate dehydrogenase E1 component subunit beta: pdhB.
(3) [Dihydrolipoyllysine-residue acetyltransferase] S-acetyldihydrolipoyllysine <=> Acetyl-CoA + Enzyme N6-(dihydrolipoyl)lysine. Acetyl-CoA + Enzyme N6-(dihydrolipoyl)lysine <=> CoA + [Dihydrolipoyllysine-residue acetyltransferase] S-acetyldihydrolipoyllysine (R02569, EC 2.3.1.12). Catalysed by pyruvate dehydrogenase E2 component (dihydrolipoyllysine-residue acetyltransferase): acoC (SPNOXC10460).
* Alternative to steps 1-3: Pyruvate => Acetyl-CoA. Pyruvate + CoA + NAD+ <=> Acetyl-CoA + CO2 + NADH + H+ (R00209, EC 1.2.1.104). Catalysed by pyruvate dehydrogenase E1 component subunit alpha: pdhA; pyruvate dehydrogenase E1 component subunit beta: pdhB; dihydrolipoyl dehydrogenase: acoL (SPNOXC10450); pyruvate dehydrogenase E2 component (dihydrolipoyllysine-residue acetyltransferase): acoC.
(4) Enzyme N6-(dihydrolipoyl)lysine <=> Enzyme N6-(lipoyl)lysine. Enzyme N6-(dihydrolipoyl)lysine + NAD+ <=> Enzyme N6-(lipoyl)lysine + NADH + H+ (R07618, EC 1.8.1.4). Catalysed by dihydrolipoyl dehydrogenase: acoL.

Phosphate acetyltransferase-acetate kinase pathway, acetyl-CoA => acetate (module M00579, complete in this genome)
(1) Acetyl-CoA <=> Acetyl phosphate. Acetyl-CoA + Orthophosphate <=> CoA + Acetyl phosphate (R00230, EC 2.3.1.8). Catalysed by phosphate acetyltransferase: pta (SPNOXC10090).
(2) Acetyl phosphate <=> Acetate. ATP + Acetate <=> ADP + Acetyl phosphate (R00315, EC 2.7.2.1). Catalysed by acetate kinase: ackA (SPNOXC18000).

Further reactions
* Phosphoenolpyruvate => Oxaloacetate. Orthophosphate + Oxaloacetate <=> H2O + Phosphoenolpyruvate + CO2 (R00345, EC 4.1.1.31). Catalysed by phosphoenolpyruvate carboxylase: ppc (SPNOXC09790).
* Phosphoenolpyruvate => Pyruvate. ATP + Pyruvate <=> ADP + Phosphoenolpyruvate (R00200, EC 2.7.1.40). Catalysed by pyruvate kinase: pyk (SPNOXC08050).
* Pyruvate => Acetyl phosphate. Pyruvate + Orthophosphate + Oxygen <=> Acetyl phosphate + Hydrogen peroxide + CO2 (R00207, EC 1.2.3.3). Catalysed by pyruvate oxidase: spxB (SPNOXC06620).
* Acetyl phosphate => Acetate. Acetyl phosphate + H2O <=> Acetate + Orthophosphate (R00317, EC 3.6.1.7). Catalysed by acylphosphatase: SPNOXC17330.
* Acetyl-CoA + Formate <=> Pyruvate. Acetyl-CoA + Formate <=> CoA + Pyruvate (R00212, EC 2.3.1.54). Catalysed by formate C-acetyltransferase: pfl (SPNOXC04430).
* Acetyl-CoA => Malonyl-CoA. ATP + Acetyl-CoA + HCO3- <=> ADP + Orthophosphate + Malonyl-CoA (R00742, EC 6.4.1.2). Catalysed by acetyl-CoA carboxylase, biotin carboxylase subunit: accC (SPNOXC04120); acetyl-CoA carboxylase carboxyl transferase subunit alpha: accA (SPNOXC04140); acetyl-CoA carboxylase carboxyl transferase subunit beta: accD (SPNOXC04130); acetyl-CoA carboxylase biotin carboxyl carrier protein: fabE (SPNOXC04100).
* Phosphoenolpyruvate => Pyruvate. Nucleoside triphosphate + Pyruvate <=> NDP + Phosphoenolpyruvate (R02320, EC 2.7.1.40). Catalysed by pyruvate kinase: pyk.
* (S)-Lactate <=> Pyruvate. (S)-Lactate + NAD+ <=> Pyruvate + NADH + H+ (R00703, EC 1.1.1.27). Catalysed by L-lactate dehydrogenase: ldh (SPNOXC10910).
* Acetaldehyde <=> Acetyl-CoA. Acetaldehyde + CoA + NAD+ <=> Acetyl-CoA + NADH + H+ (R00228, EC 1.2.1.10). Catalysed by acetaldehyde dehydrogenase / alcohol dehydrogenase: adhE (SPNOXC17830).
* Ethanol <=> Acetaldehyde. Ethanol + NAD+ <=> Acetaldehyde + NADH + H+ (R00754, EC 1.1.1.1). Catalysed by acetaldehyde dehydrogenase / alcohol dehydrogenase: adhE; alcohol dehydrogenase, propanol-preferring: adhP (SPNOXC03030).
* (R)-S-Lactoylglutathione => (R)-Lactate. (R)-S-Lactoylglutathione + H2O <=> Glutathione + (R)-Lactate (R01736, EC 3.1.2.6). Catalysed by hydroxyacylglutathione hydrolase: SPNOXC14450.
* (R)-S-Lactoylglutathione <=> Methylglyoxal. (R)-S-Lactoylglutathione <=> Glutathione + Methylglyoxal (R02530, EC 4.4.1.5). Catalysed by lactoylglutathione lyase: gloA (SPNOXC08640).

Modules complete in this genome
* Phosphate acetyltransferase-acetate kinase pathway, acetyl-CoA => acetate (M00579)
* Pyruvate oxidation, pyruvate => acetyl-CoA (M00307)
